AGORA2 Helicobacter pylori NQ367: Heme synthesis
Organism: Helicobacter pylori NQ367
8 reactions and 8 genes.
Reactions are grouped by the subsystem they have in other AGORA2 strains.

1. Ferrochelatase, Cytosol (FCLTc)
   Fe2+ + Protoporphyrin → 2 H+ + Protoheme  (cytoplasm)
   Genes: HPNQ367_RS01945
   MetaNetX MNXR70157

2. glutamate-1-semialdehyde aminotransferase (G1SAT), EC 5.4.3.8
   L-Glutamate 1-semialdehyde ⇌ 5-Amino-4-oxopentanoate  (cytoplasm)
   Genes: HPNQ367_RS05080
   MetaNetX MNXR2422

3. Porphobilinogen Synthase (PPBNGS), EC 4.2.1.24
   2 5-Amino-4-oxopentanoate → 2 H2O + H+ + Porphobilinogen  (cytoplasm)
   Genes: HPNQ367_RS00725
   Rhea 24067; KEGG R00036; MetaNetX MNXR103095

4. Hydroxymethylbilane Synthase (HMBS), EC 2.5.1.61, 4.3.1.8
   H2O + 4 Porphobilinogen → Hydroxymethylbilane + 4 Ammonium  (cytoplasm)
   Genes: HPNQ367_RS06940
   Rhea 13188; KEGG R00084; MetaNetX MNXR100658

5. Uroporphyrinogen-Iii Synthase (UPP3S), EC 4.2.1.75
   Hydroxymethylbilane → H2O + Uroporphyrinogen III  (cytoplasm)
   Genes: HPNQ367_RS06030 or WP_025446924.1
   KEGG R03165; MetaNetX MNXR105139

6. Uroporphyrinogen Decarboxylase (Uroporphyrinogen Iii) (UPPDC1), EC 4.1.1.37
   4 H+ + Uroporphyrinogen III → 4 CO2 + Coproporphyrinogen III  (cytoplasm)
   Genes: HPNQ367_RS02905
   KEGG R03197; MetaNetX MNXR105140

7. Coproporphyrinogen Oxidase (O2 Required) (CPPPGO), EC 1.3.3.3
   Coproporphyrinogen III + 2 H+ + O2 → 2 CO2 + 2 H2O + Protoporphyrinogen IX  (cytoplasm)
   Genes: HPNQ367_RS06020
   Rhea 18260; KEGG R03220; MetaNetX MNXR96880

8. uroporphyrinogen decarboxylase (uroporphyrinogen I) (UPPDC2b), EC 4.1.1.37
   UroporphyrinogenI + 4 H+ → 4 CO2 + Coproporphyrinogen I  (cytoplasm)
   Genes: HPNQ367_RS02905
   MetaNetX MNXR5289